4-chloronitrobenzene degradation in Enterobacter hormaechei
Subsystem of Enterobacter-Hormaechei (paromita98/RECONSTRUCTION-OF-GENOME-SCALE-METABOLIC-MODEL), a genome-scale metabolic model of Enterobacter hormaechei. It holds 8 reactions and 8 genes.

1. 2-oxopent-4-enoate hydratase, EC 4.2.1.80
   H2O + Oxopent-4-enoate => 4-Hydroxy-2-oxovalerate  (cytosol)

2. 2-Aminomuconate semialdehyde:NAD+ 6-oxidoreductase, EC 1.2.1.32
   H2O + NAD + 2-Aminomuconate semialdehyde <=> 3 H+ + NADH + o-Aminomuconate  (cytosol)
   Genes: NZ_CP035385_1_1187028_1185559 or NZ_CP035385_1_2208910_2210385 or NZ_CP035385_1_2261572_2263008 or NZ_CP035385_1_2487326_2485905 or NZ_CP035385_1_3870238_3868739 or NZ_CP035385_1_4301117_4299681 or NZ_CP035385_1_4646031_4644496 or NZ_CP035385_1_590638_589175

3. 4-Carboxy-4-hydroxy-2-oxoadipate hydro-lyase, EC 4.2.1.80
   4-Carboxy-4-hydroxy-2-oxoadipate <=> H2O + 4-Carboxy-2-oxo-3-hexenedioate  (cytosol)

4. rxn03609, EC 4.2.1.80
   H2O + 2-Oxohex-trans-4-enoate <=> 4-Hydroxy-2-oxohexanoate  (cytosol)

5. 2-hydroxy-5-methyl-cis,cis-muconic semialdehyde:NAD+ 6-oxidoreductase, EC 1.2.1.32
   H2O + NAD + 2-Hydroxy-5-methyl-cis,cis-muconic semialdehyde <=> 2 H+ + NADH + 2-Hydroxy-5-methyl-cis,cis-muconate  (cytosol)
   Genes: NZ_CP035385_1_1187028_1185559 or NZ_CP035385_1_2208910_2210385 or NZ_CP035385_1_2261572_2263008 or NZ_CP035385_1_2487326_2485905 or NZ_CP035385_1_3870238_3868739 or NZ_CP035385_1_4301117_4299681 or NZ_CP035385_1_4646031_4644496 or NZ_CP035385_1_590638_589175

6. 4-Hydroxy-2-oxohexanoate hydro-lyase, EC 4.2.1.80
   H2O + 2-Hydroxy-cis-hex-2,4-dienoate => 4-Hydroxy-2-oxohexanoate  (cytosol)

7. 4-oxalmesaconate hydratase, EC 4.2.1.80
   H2O + 4-Carboxy-2-hydroxyhexa-2,4-dienedioate <=> 4-oxalcitromalate  (cytosol)

8. 2-keto-4-pentenoate (vinylpyruvate)hydratase, EC 4.2.1.80
   H2O + 2-keto-4-pentenoate => 4-Hydroxy-2-oxovalerate  (cytosol)